Folate metabolism in Campylobacter jejuni subsp jejuni LMG 9081
Subsystem of AGORA2 Campylobacter jejuni subsp jejuni LMG 9081, a genome-scale metabolic model of Campylobacter jejuni subsp jejuni LMG 9081, version 2.01. It holds 29 reactions and 24 genes.

1. 4-amino-4-deoxychorismate synthase, EC 2.6.1.85
   chorismate + L-glutamine => 4-amino-4-deoxychorismate + L-glutamate  (cytosol)
   Genes: 889248.3.966_22.peg or 889248.3.967_21.peg

2. 4-aminobenzoate synthase, EC 4.1.3.38
   4-amino-4-deoxychorismate => 4-Aminobenzoate + H+ + Pyruvate  (cytosol)
   Genes: 889248.3.966_22.peg

3. dihydropteroate synthase, EC 2.5.1.15
   2-Amino-4-hydroxy-6-hydroxymethyl-7,8-dihydropteridine + 4-Aminobenzoate => Dihydropteroate + H2O  (cytosol)
   Genes: (CJE139_RS07980 or WP_002867700.1) or WP_002884303.1

4. dihydrofolate synthase, EC 6.3.2.12
   ATP + Dihydropteroate + L-glutamate => ADP + 7,8-Dihydrofolate + H+ + phosphate  (cytosol)
   Genes: 889248.3.939_11_19.peg

5. dihydrofolate reductase, EC 1.5.1.3
   7,8-Dihydrofolate + NADP+ <=> Folate + NADPH  (cytosol)
   Genes: CJE139_RS07980

6. Dihydrofolate Reductase, EC 1.5.1.3
   7,8-Dihydrofolate + H+ + NADPH <=> NADP+ + 5,6,7,8-Tetrahydrofolate  (cytosol)
   Genes: 889248.3.32_16.peg

7. 5-Formyltetrahydrofolate:L-glutamate N-formiminotransferase
   5-formyltetrahydrofolate(2-) + L-glutamate <=> H+ + N-Formyl-L-glutamate + 5,6,7,8-Tetrahydrofolate  (cytosol)
   Genes: WP_002859775.1 or CJE139_RS01880 or WP_002885819.1

8. TetrahydrofolateL-glutamate gamma-ligase (ADP-forming), EC 6.3.2.17
   ATP + L-glutamate + 5,6,7,8-Tetrahydrofolate => ADP + H+ + phosphate + Tetrahydrofolyl-[Glu](2)  (cytosol)
   Genes: 889248.3.939_11_19.peg

9. Glutamate formiminotransferase (EC 2.1.2.5) @ Glutamate formyltransferase
   5-Formiminotetrahydrofolate + L-glutamate <=> N-Formimidoyl-L-glutamate + H+ + 5,6,7,8-Tetrahydrofolate  (cytosol)
   Genes: WP_002859775.1 or CJE139_RS01880 or WP_002885819.1

10. Glycine Cleavage System, EC 2.1.2.10
   Glycine + NAD+ + 5,6,7,8-Tetrahydrofolate => CO2 + 5,10-Methylenetetrahydrofolate + NADH + Ammonium  (cytosol)
   Genes: CJE139_RS07660 or WP_002900760.1

11. methylenetetrahydrofolate reductase NADPH2, EC 1.5.1.20
   5-Methyltetrahydrofolate + NADP+ <=> 2 H+ + 5,10-Methylenetetrahydrofolate + NADPH  (cytosol)
   Genes: CJE139_RS05970

12. Methylenetetrahydrofolate Dehydrogenase (NADP), EC 1.5.1.5
   5,10-Methylenetetrahydrofolate + NADP+ <=> 5,10-Methenyltetrahydrofolate + NADPH  (cytosol)
   Genes: CJE139_RS03345 and CJE139_RS03345

13. aminomethyltransferase
   5-formyltetrahydrofolate(2-) + H+ <=> H2O + 5,10-Methenyltetrahydrofolate  (cytosol)
   Genes: CJE139_RS07660 or WP_002900760.1

14. Methenyltetrahydrofolate Cyclohydrolase, EC 3.5.4.9
   H2O + 5,10-Methenyltetrahydrofolate <=> 10-Formyltetrahydrofolate + H+  (cytosol)
   Genes: CJE139_RS03345 and CJE139_RS03345

15. Folylpolyglutamate Synthetase (10Fthf), EC 6.3.2.17
   10-Formyltetrahydrofolate + ATP + 4 L-glutamate => 10-formyltetrahydrofolate-[Glu](5) + ADP + 3 H2O + H+ + phosphate  (cytosol)
   Genes: CJE139_RS03525 and CJE139_RS03525

16. formyltetrahydrofolate deformylase, EC 3.5.1.10
   10-Formyltetrahydrofolate + H2O => Formate + H+ + 5,6,7,8-Tetrahydrofolate  (cytosol)
   Genes: WP_002885176.1 or CJE139_RS02555

17. Formate:dihydrofolate ligase (ADP-forming)
   ATP + 7,8-Dihydrofolate + Formate <=> 10-Formyldihydrofolate + ADP + phosphate  (cytosol)
   Genes: WP_002779268.1

18. rxn03005
   N2-Formyl-N1-(5-phospho-D-ribosyl)glycinamide + 2 H+ + 5,6,7,8-Tetrahydrofolate <=> N1-(5-Phospho-D-ribosyl)glycinamide + H2O + 5,10-Methenyltetrahydrofolate  (cytosol)
   Genes: WP_002900760.1 or CJE139_RS07660

19. dihydropteroate synthase, EC 2.5.1.15
   2-Amino-4-hydroxy-6-hydroxymethyl-7,8-dihydropteridine diphosphate + 4-Aminobenzoate => Dihydropteroate + Diphosphate  (cytosol)
   Genes: 889248.3.32_16.peg

20. Meso-diaminopimelate D-dehydrogenase, EC 1.4.1.16
   meso-2,6-Diaminoheptanedioate + H2O + NADP+ <=> H+ + L-2-Amino-6-oxopimelate + NADPH + Ammonium  (cytosol)
   Genes: 889248.3.317.peg

21. Dihydroneopterin triphosphate pyrophosphatase, EC 3.6.1.-
   7,8-dihydroneopterin 3-triphosphate(4-) + H2O => Dihydroneopterin monophosphate + H+ + Diphosphate  (cytosol)

22. Dihydroneopterin monophosphate dephosphorylase, EC 3.6.1.-
   Dihydroneopterin monophosphate + H2O => Dihydroneopterin + phosphate  (cytosol)

23. dihydroneopterin aldolase, EC 4.1.2.25
   Dihydroneopterin => 2-Amino-4-hydroxy-6-hydroxymethyl-7,8-dihydropteridine + glycolaldehyde  (cytosol)
   Genes: 889248.3.704_7.peg

24. 2-amino-4-hydroxy-6-hydroxymethyldihydropteridine diphosphokinase, EC 2.7.6.3
   2-Amino-4-hydroxy-6-hydroxymethyl-7,8-dihydropteridine + ATP => 2-Amino-4-hydroxy-6-hydroxymethyl-7,8-dihydropteridine diphosphate + AMP + H+  (cytosol)
   Genes: 889248.3.906.peg

25. 5-Formethyltetrahydrofolate Cyclo-Ligase, EC 6.3.3.2
   5-formyltetrahydrofolate(2-) + ATP => ADP + 5,10-Methenyltetrahydrofolate + phosphate  (cytosol)
   Genes: CJE139_RS06000 or WP_002860439.1

26. GTP 7, 8-8, 9-Dihydrolase, EC 3.5.4.16
   GTP + H2O => Formamidopyrimidine nucleoside triphosphate  (cytosol)
   Genes: CJE139_RS07625

27. Formamidopyrimidine Nucleoside Triphosphate 7, 8-8, 9-Dihydrolase, EC 3.5.4.16
   Formamidopyrimidine nucleoside triphosphate + H2O => 2,5-Diaminopyrimidine nucleoside triphosphate + Formate + H+  (cytosol)
   Genes: CJE139_RS07625

28. GTP 7, 8-8, 9-Dihydrolase, EC 3.5.4.16
   2,5-Diaminopyrimidine nucleoside triphosphate => 2,5-Diamino-6-(5-triphosphoryl-3,4-trihydroxy-2-oxopentyl)- amino-4-oxopyrimidine  (cytosol)
   Genes: CJE139_RS07625

29. 2-Amino-4-Hydroxy-6- (Erythro-1, 2, 3-Trihydroxypropyl) Dihydropteridine Triphosphate 7, 8-8, 9-Dihydrolase, EC 3.5.4.16
   7,8-dihydroneopterin 3-triphosphate(4-) + H2O => 2,5-Diamino-6-(5-triphosphoryl-3,4-trihydroxy-2-oxopentyl)- amino-4-oxopyrimidine  (cytosol)
   Genes: CJE139_RS07625